Result_T_maritima_iTZ479 (ankueken/SCC), a genome-scale metabolic model of Thermotoga maritima MSB8: subsystems with one or two reactions

Pantothenate and CoA Biosynthesis
1. acyl-carrier protein synthase, EC 2.7.8.7
   apoprotein + CoA => acyl carrier protein + H+ + Adenosine 3',5'-bisphosphate  (cytosol)
   Genes: TM_0692

Arabinose Metabolism
1. L-arabinose isomerase, EC 5.3.1.4, 5.3.1.5
   L-Arabinose <=> L-Ribulose  (cytosol)
   Genes: TM_0276
2. L-ribulokinase (L-ribulose) (reversible)
   ATP + L-Ribulose <=> ADP + H+ + L-Ribulose 5-phosphate  (cytosol)
   Genes: TM_0284

Biotin Biosynthesis
1. Biotin synthase
   Dethiobiotin + 2 Sulfur => Biotin + Hydrogen sulfide  (cytosol)
   Genes: TM_1269
2. biotin-[acetyl-CoA-carboxylase] ligase, EC 6.2.1.11, 6.3.4.10, 6.3.4.11
   ATP + Biotin + H+ => Biotinyl-5'-AMP + Diphosphate  (cytosol)
   Genes: TM_0224

Butanoate Metabolism
1. butyrate kinase
   ATP + Butyrate (n-C4:0) => ADP + Butanoyl phosphate  (cytosol)
   Genes: TM_1754
2. phosphate butyryltransferase, EC 2.3.1.19
   Butanoyl-CoA + Phosphate <=> Butanoyl phosphate + CoA  (cytosol)
   Genes: TM_1755

Entner-Doudoroff pathway
1. 2-dehydro-3-deoxy-phosphogluconate aldolase, EC 4.1.3.16, 4.1.3.42
   4-Hydroxy-2-oxoglutarate <=> Glyoxylate + Pyruvate  (cytosol)
   Genes: (TM_0128 and TM_0880) or TM_0066
2. gluconokinase, EC 2.7.1.12
   ATP + D-Gluconate => 6-Phospho-D-gluconate + ADP + H+  (cytosol)
   Genes: TM_0443

Ribose Metabolism
1. Deoxyribokinase reversible
   ATP + Deoxyribose <=> 2-Deoxy-D-ribose 5-phosphate + ADP + H+  (cytosol)
   Genes: TM_0960
2. ribokinase reversible
   ATP + D-Ribose <=> ADP + H+ + alpha-D-Ribose 5-phosphate  (cytosol)
   Genes: TM_0960

Raffinose Metabolism
1. raffinose hydrolyzing enzyme, EC 3.2.1.26
   H2O + Raffinose => D-Fructose + Melibiose  (cytosol)
   Genes: TM_1414
2. a-galactosidase (melibiose), EC 3.2.1.22
   H2O + Melibiose => D-Galactose + D-Glucose  (cytosol)
   Genes: TM_1192

Glycogene synthesis
1. glucose-1-phosphate adenylyltransferase, EC 2.7.7.27
   ATP + D-Glucose 1-phosphate + H+ => ADPglucose + Diphosphate  (cytosol)
   Genes: TM_0240 or TM_0239
2. glycogen synthase (ADPGlc), EC 2.4.1.21
   ADPglucose => ADP + Glycogen + H+  (cytosol)
   Genes: TM_0895

Glutamate and glutamin metabolism
1. glutamate racemase, EC 5.1.1.3
   D-Glutamate <=> L-Glutamate  (cytosol)

Glycogen Metabolism
1. glycogen hydrolysis by samylases
   glycogen (n=1500 repeat units) (glc alpha 1,4/6 glc) + 1124 H2O => 750 D-Glucose + 375 Maltose  (extracellular space)
   Genes: TM_1840

Serine Metabolism
1. glycerate dehydrogenase
   H+ + Hydroxypyruvate + NADH <=> (R)-Glycerate + NAD+  (cytosol)
   Genes: TM_1401

Glycerophospholipid Metabolism
1. Glycerophosphodiester phosphodiesterase (Glycerophosphocholine), EC 3.1.4.2, 3.1.4.46
   sn-Glycero-3-phosphocholine + H2O => Choline + Glycerol 3-phosphate + H+  (cytosol)
   Genes: TM_1621
2. Glycerophosphodiester phosphodiesterase (Glycerophosphoethanolamine), EC 3.1.4.2, 3.1.4.46
   sn-Glycero-3-phosphoethanolamine + H2O => Ethanolamine + Glycerol 3-phosphate + H+  (cytosol)
   Genes: TM_1621

Pentose and Glucuronate Interconversions
1. glucuronate isomerase (D-galacturonate), EC 5.3.1.12
   D-Galacturonate <=> D-Tagaturonate  (cytosol)
   Genes: TM_0064

Laminarine Metabolism
1. laminaribiase
   H2O + Laminaribiose => 2 D-Glucose  (cytosol)
   Genes: TM_0025 or TM_0076
2. Laminarinase (extracellular)
   14 H2O + laminarin (n=30 repeat units, beta -1,3 glc) => 15 Laminaribiose  (extracellular space)
   Genes: TM_0024

Maltose Metabolism
1. Maltodextrin glucosidase (maltotetraose)
   H2O + Maltotetraose => D-Glucose + Maltotriose  (cytosol)
   Genes: TM_1835
2. Maltodextrin glucosidase (maltotriose), EC 3.2.1.20
   H2O + Maltotriose => D-Glucose + Maltose  (cytosol)
   Genes: TM_1835 or TM_1438

Mannitol Metabolism
1. mannitol dehydrogenase (fructose), EC 1.1.1.11, 1.1.1.67
   D-Mannitol + NAD+ => D-Fructose + H+ + NADH  (cytosol)
2. mannitol dehydrogenase, EC 1.1.1.255
   D-Mannitol + NAD+ <=> H+ + D-Mannose + NADH  (cytosol)
   Genes: TM_0298

Vitamin B6 Metabolism
1. Pyridoxal-5-phosphate synthase
   Glyceraldehyde 3-phosphate + L-Glutamine + alpha-D-Ribose 5-phosphate => L-Glutamate + H+ + 3 H2O + Phosphate + Pyridoxal 5'-phosphate  (cytosol)
   Genes: TM_0472 and TM_0473

Sucrose Metabolism
1. sucrose hydrolyzing enzyme, EC 2.4.1.10, 2.4.1.4, 2.4.1.9
   H2O + Sucrose => D-Fructose + D-Glucose  (cytosol)
   Genes: TM_1414 or (TM_1068 or TM_0752)

Glycolipid Synthesis
1. Thermotoga maritima glycolipid 1 formation
   Decanoyl-ACP (n-C10:0ACP) + 2 D-Glucose + Glycerol + 2 Palmitoyl-ACP (n-C16:0ACP) => 3 acyl carrier protein + Thermotoga maritima glycolipid 1 + 2 H2O  (cytosol)
2. Thermotoga maritima glycolipid 2 formation
   2 D-Glucose + Glycerol + 2 Palmitoyl-ACP (n-C16:0ACP) => 2 acyl carrier protein + Thermotoga maritima glycolipid 2 + 2 H2O  (cytosol)

Trehalose Metabolism
1. alpha,alpha-trehalase, EC 3.2.1.28
   H2O + Trehalose => 2 D-Glucose  (cytosol)

Fructose Metabolism
1. xylose isomerase, EC 5.3.1.5
   D-Glucose <=> D-Fructose  (cytosol)
   Genes: TM_1667